Gut microbiome atlas model msp_0194, a genome-scale metabolic model of [Clostridium] sp. 42 12 & CAG:75 (metagenomic species pangenome msp_0194): subsystems with one or two reactions
The model file names no subsystems; reactions are grouped by the subsystem or pathway that their identifiers have in BiGG, VMH, KEGG or MetaCyc, so a group may be only a fragment of its pathway.

- H2O + PPi → 2 Phosphate + 2 H+ in the cytosol. Pyrophosphate phosphohydrolase (EC 3.6.1.1), no gene assigned.
Subsystem: (aminomethyl)phosphonate degradation

- NAD + CoA + Pyruvate → NADH + CO2 + Acetyl-CoA in the cytosol. pyruvate:NAD+ 2-oxidoreductase (CoA-acetylating) (EC 1.2.4.1, 1.8.1.4, 2.3.1.12, 1.2.1.51), no gene assigned.
Subsystem: pyruvate fermentation to acetate and lactate I

- 2 O2- → O2 + H2O2 in the cytosol. Superoxide:superoxide oxidoreductase (EC 1.15.1.1), no gene assigned.
Subsystem: superoxide radicals degradation

- L-Alanine ⇌ D-Alanine in the cytosol. L-Alanine racemase (EC 5.1.1.1), no gene assigned.
- ATP + 2 D-Alanine → ADP + Phosphate + H+ + Ala-Ala in the cytosol. D-AlanineD-Alanine ligase (ADP-forming) (EC 6.3.2.4), no gene assigned.
Subsystem: D-Alanine metabolism

- HMG-CoA ⇌ Acetyl-CoA + Acetoacetate in the cytosol. (S)-3-Hydroxy-3-methylglutaryl-CoA acetoacetate-lyase (EC 4.1.3.4), no gene assigned.
- Succinyl-CoA + Acetoacetate ⇌ Succinate + Acetoacetyl-CoA in the cytosol. Succinyl-CoA:3-oxo-acid CoA-transferase (EC 2.8.3.5), no gene assigned.
Subsystem: Synthesis and degradation of ketone bodies

- H2O + GTP → Formate + H+ + 7,8-Dihydroneopterin 3'-triphosphate in the cytosol. GTP 7,8-8,9-dihydrolase (EC 3.5.4.16), no gene assigned.
Subsystem: superpathway of chorismate metabolism

- MTTL + O-Acetyl-L-homoserine → Acetate + L-Methionine + H+ in the cytosol. O-Acetyl-L-homoserine acetate-lyase (adding methanethiol) (EC 2.5.1.49, 4.2.99.10), no gene assigned.
Subsystem: S-methyl-5-thio-alpha-D-ribose 1-phosphate degradation II

- D-Glucose + D-Fructose → Gluconolactone + Sorbitol in the cytosol. D-Glucose:D-fructose oxidoreductase (EC 1.1.99.28), no gene assigned.
Subsystem: sorbitol biosynthesis II

- Phosphoenolpyruvate + Glycerone → Pyruvate + Glycerone-phosphate in the cytosol. Phosphoenolpyruvate:glycerone phosphotransferase (EC 2.7.1.121), no gene assigned.
Subsystem: glycerol degradation V

- PPi + Biotinyl-5-AMP → ATP + H+ + BIOT in the cytosol. Biotin:CoA ligase (AMP-forming) (EC 6.2.1.11, 6.3.4.9, 6.3.4.10, 6.3.4.11, 6.3.4.15), no gene assigned.
- Biotinyl-5-AMP + Apo-[carboxylase] → AMP + Holo-[carboxylase] in the cytosol. Biotinyl-5'-AMP:apo-[carboxylase] ligase (AMP-forming) (EC 6.3.4.9, 6.3.4.10, 6.3.4.11, 6.3.4.15), no gene assigned.
Subsystem: Biotin metabolism

- H2O + NAD + p-Hydroxybenzaldehyde → NADH + 2 H+ + 4-Hydroxybenzoate in the cytosol. 4-hydroxybenzaldehyde:NAD+ oxidoreductase (EC 1.2.1.28, 1.2.1.64, 1.2.1.67), no gene assigned.
- 4-Methylmuconolactone ⇌ H+ + 3-Methyl-cis,cis-muconate in the cytosol. 4-Methylmuconolactone lyase (decyclizing) (EC 5.5.1.1), no gene assigned.
Subsystem: Toluene degradation

- UDP-galactose + Undecaprenylphosphate ⇌ UMP + alpha-D-Galactosyl-diphosphoundecaprenol in the cytosol. UDP galactose:undecaprenyl-phosphate galactose phosphotransferase (EC 2.7.8.6), no gene assigned.
Subsystem: succinoglycan biosynthesis

- D-Arabinose ⇌ D-Ribulose in the cytosol. D-Arabinose ketol-isomerase (EC 5.3.1.3), no gene assigned.
Subsystem: D-arabinose degradation II

- ATP + Sedoheptulose7-phosphate → ADP + Sedoheptulose 1,7-bisphosphate in the cytosol. ATP:Sedoheptulose 7-phosphate 1-phosphotransferase (EC 2.7.1.11), no gene assigned.
Subsystem: sedoheptulose bisphosphate bypass

- Pyruvate + L-Aspartate4-semialdehyde → 2 H2O + H+ + Dihydrodipicolinate in the cytosol. L-Aspartate-4-semialdehyde hydro-lyase (adding pyruvate and (EC 4.2.1.52), no gene assigned.
Subsystem: L-lysine biosynthesis I

- Succinyl-CoA + Itaconate ⇌ Succinate + Itaconyl-CoA in the cytosol. Succinyl-CoA:citramalate CoA-transferase (EC 2.8.3.7), no gene assigned.
Subsystem: C5-Branched dibasic acid metabolism

- ATP + CoA + H+ + 4-Hydroxyphenylacetate → PPi + AMP + 4-Hydroxyphenylacetyl-CoA in the cytosol. 4-Hydroxyphenylacetate:CoA ligase (AMP-forming) (EC 6.2.1.30, 6.2.1.-), no gene assigned.
- NADH + H+ + 3,4-Dihydroxymandelaldehyde → NAD + 3,4-Dihydroxyphenylethyleneglycol in the cytosol. 3,4-Dihydroxyphenylethyleneglycol:NAD+ oxidoreductase (EC 1.1.1.1), no gene assigned.
Subsystem: Tyrosine metabolism

- NADH + H+ + 3alpha,12alpha-Dihydroxy-7-oxo-5beta-cholanate → NAD + Cholate in the cytosol. 3alpha,7alpha,12alpha-Trihydroxy-5beta-cholanate:NAD+ (EC 1.1.1.159), no gene assigned.
Subsystem: glycocholate metabolism (bacteria)

- NADPH + H+ + Tropinone → NADP + Tropine in the cytosol. pseudotropine:NADP+ 3-oxidoreductase (EC 1.1.1.206, 1.1.1.236), no gene assigned.
Subsystem: Tropane, piperidine and pyridine alkaloid biosynthesis

- NADH + H+ + D-Lactaldehyde → NAD + (R)-1,2-Propanediol in the cytosol. (R)-Propane-1,2-diol:NAD+ oxidoreductase (EC 1.1.1.77), no gene assigned.
Subsystem: methylglyoxal degradation VI

- O-Acetyl-L-serine + Selenide ⇌ Acetate + H+ + Selenocysteine in the cytosol. O3-Acetyl-L-serine acetate-lyase (adding hydrogen sulfide) (EC 2.5.1.47), no gene assigned.
Subsystem: superpathway of seleno-compound metabolism

- H2O + 2-Oxepanone → H+ + 6-Hydroxyhexanoate in the cytosol. epsilon-Caprolactone lactonohydrolase (EC 3.1.1.17), no gene assigned.
- NADPH + H+ + 6-Oxohexanoate → NADP + 6-Hydroxyhexanoate in the cytosol. 6-Hydroxyhexanoate:NADP+ oxidoreductase (EC 1.1.1.2), no gene assigned.
Subsystem: Caprolactam degradation

- Muconolactone ⇌ H+ + cis,cis-Muconate in the cytosol. 2,5-Dihydro-5-oxofuran-2-acetate lyase (decyclizing) (EC 5.5.1.1), no gene assigned.
Subsystem: catechol degradation to beta-ketoadipate

- (3Z)-Dodecenoyl-CoA ⇌ (2E)-Dodecenoyl-CoA in the cytosol. 3-cis-Dodecenoyl-CoA delta3-cis-delta2-trans-isomerase (EC 5.3.3.8), no gene assigned.
Subsystem: oleate beta-oxidation (isomerase-dependent, yeast)

- H2O + NADP + 2,4-Diaminopentanoate ⇌ NADPH + NH3 + H+ + 2-Amino-4-oxopentanoate in the cytosol. D-threo-2,4-diaminopentanoate:NADP+ oxidoreductase(phosphorylating) (EC 1.2.1.12, 1.4.1.12), no gene assigned.
Subsystem: D-Arginine and D-ornithine metabolism

- 2-Oxoglutarate + dTDP-4-amino-4,6-dideoxy-D-galactose → L-Glutamate + dTDP-4-oxo-6-deoxy-D-glucose in the cytosol. dTDP-4-amino-4,6-dideoxy-D-galactose:2-oxoglutarate aminotransferase (EC 2.6.1.59, 2.6.1.33), no gene assigned.
Subsystem: enterobacterial common antigen biosynthesis

- H2O + 3-Ketolactose → beta-D-Glucose + 3-Keto-beta-D-galactose in the cytosol. 3-Ketolactose galactohydrolase (EC 3.2.1.23), no gene assigned.
Subsystem: lactose degradation II

- H2O + beta-D-Glucosyl-2-coumarinate → D-Glucose + 2-Coumarinate in the cytosol. beta-D-Glucosyl-2-coumarinate glucohydrolase (EC 3.2.1.21), no gene assigned.
- S-Adenosyl-L-methionine + 5-Hydroxyferuloyl-CoA ⇌ S-Adenosyl-homocysteine + H+ + Sinapoyl-CoA in the cytosol. S-adenosyl-L-methionine:caffeoyl-CoA 3-O-methyltransferase (EC 2.1.1.104), no gene assigned.
Subsystem: Phenylpropanoid biosynthesis

- NAD + Galactitol 1-phosphate ⇌ NADH + H+ + L-Tagatose 6-phosphate in the cytosol. galactitol-1-phosphate:NAD+ oxidoreductase (EC 1.1.1.251), no gene assigned.
Subsystem: galactitol degradation

- NAD + Phthalate-4,5-cis-dihydrodiol → NADH + H+ + 4,5-Dihydroxyphthalate in the cytosol. cis-4,5-dihydroxycyclohexa-1(6),2-diene-1,2-dicarboxylate:NAD+ (EC 1.3.1.64), no gene assigned.
Subsystem: Polycyclic aromatic hydrocarbon degradation

- H2O + Chloroacetic acid ⇌ H+ + Cl- + Glycolate in the cytosol. Chloroacetic acid halidohydrolase (EC 3.8.1.2, 3.8.1.3), no gene assigned.
- H+ + 3-Chloro-cis,cis-muconate ⇌ CO2 + Cl- + Protoanemonin in the cytosol. rxn03691 (EC 5.5.1.1), no gene assigned.
Subsystem: Chlorocyclohexane and chlorobenzene degradation

- H2O + Acrylamide → NH3 + Acrylate in the cytosol. AMID5 (EC 3.5.1.4), no gene assigned.
- NH3 + PACT → 2 H2O + H+ + Benzyl cyanide in the cytosol. phenylacetonitrile aminohydrolase (EC 3.5.5.1), no gene assigned.
Subsystem: Styrene degradation

- UDP-N-acetyl-D-mannosamine + Undecaprenyl diphospho N-acetyl-glucosamine ⇌ UDP + N-Acetyl-beta-D-mannosaminyl-1,4-N-acetyl-D- glucosaminyldiphosphoundecaprenol in the cytosol. UDP-N-acetyl-D-mannosamine:N-acetyl-beta-D- (EC 2.4.1.187), no gene assigned.
Subsystem: poly(ribitol phosphate) wall teichoic acid biosynthesis I (B. subtilis)

- NADPH + H+ + Acetoacetyl-CoA → NADP + 3-Hydroxybutanoyl-CoA in the cytosol. (S)-3-Hydroxybutanoyl-CoA:NADP+ oxidoreductase (EC 1.1.1.157), no gene assigned.
Subsystem: acetyl-CoA fermentation to butanoate II

- NADH + H+ + 5-Dehydrogluconate → NAD + L-Idonate in the cytosol. L-Idonate:NAD oxidoreductase (EC 1.1.1.264), no gene assigned.
- NADPH + H+ + 5-Dehydrogluconate → NADP + L-Idonate in the cytosol. L-Idonate:NADP oxidoreductase (EC 1.1.1.128, 1.1.1.264), no gene assigned.
Subsystem: L-idonate degradation

- NADH + FMN + H+ → NAD + FMNH2 in the cytosol. FMNH2:NAD+ oxidoreductase (EC 1.5.1.29), no gene assigned.
- NADPH + FMN + H+ → NADP + FMNH2 in the cytosol. FMNH2:NADP+ oxidoreductase (EC 1.5.1.29), no gene assigned.
Subsystem: Butirosin and neomycin biosynthesis

- H+ + Pyridoxamine phosphate + dTDP 1-ester with (6R)-5,6-dihydro-4-hydroxy-6-methyl-5-oxo-2H-pyran ⇌ Pyridoxal phosphate + dTDP-3-amino-2,3,6-trideoxy-D-threo-hexopyranos-4-ulose in the cytosol. rxn04480, no gene assigned.
- FMN + (S)-4-Hydroxymandelate → FMNH2 + 4-Hydroxybenzoylformate in the cytosol. rxn04482, no gene assigned.
Subsystem: Biosynthesis of vancomycin group antibiotics

- S-Adenosyl-L-methionine + Aklanonic acid → S-Adenosyl-homocysteine + Aklanonic acid methyl ester in the cytosol. rxn04512 (EC 2.1.1.-, 2.1.1.288), no gene assigned.
- S-Adenosyl-L-methionine + Nogalonic acid → S-Adenosyl-homocysteine + NAME in the cytosol. rxn07140 (EC 2.1.1.-), no gene assigned.
Subsystem: Biosynthesis of type II polyketide products

- NADH + H+ + 1-Naphthaldehyde → NAD + 1-Naphthalenemethanol in the cytosol. alcohol:NAD+ oxidoreductase (EC 1.1.1.1), no gene assigned.
- NADH + H+ + 2-Naphthaldehyde → NAD + (2-Naphthyl)methanol in the cytosol. alcohol:NAD+ oxidoreductase (EC 1.1.1.1), no gene assigned.
Subsystem: Naphthalene degradation

- NADP + 1,2-Dihydronaphthalene-1,2-diol → NADPH + H+ + 1,2-Naphthalenediol in the cytosol. 1,2-Dihydronaphthalene-1,2-diol dehydrogenase (EC 1.3.1.20), no gene assigned.
Subsystem: Metabolism of xenobiotics by cytochrome P450

- GDP-4-dehydro-D-rhamnose ⇌ GDP-4-keto-6-L-deoxygalactose in the cytosol. rxn04865 (EC 1.1.1.271), no gene assigned.
Subsystem: colanic acid building blocks biosynthesis

- S-Adenosyl-L-methionine + Sarcosine → S-Adenosyl-homocysteine + H+ + Dimethylglycine in the cytosol. S-adenosyl-L-methionine:sarcosine N-methyltransferase (EC 2.1.1.156, 2.1.1.157), no gene assigned.
- S-Adenosyl-homocysteine + H+ + BET → S-Adenosyl-L-methionine + Dimethylglycine in the cytosol. S-adenosyl-L-methionine:N,N-dimethylglycine N-methyltransferase (EC 2.1.1.157), no gene assigned.
Subsystem: glycine betaine biosynthesis IV (from glycine)

- ATP + CoA + H+ + Myristic acid → PPi + AMP + Myristoyl-CoA in the cytosol. fatty-acid--CoA ligase (tetradecanoate) (EC 6.2.1.3), no gene assigned.
Subsystem: long-chain fatty acid activation

- GDP-mannose + Dolichyl phosphate ⇌ GDP + Dolichyl phosphate D-mannose in the cytosol. GDPmannose:dolichyl-phosphate O-beta-D-mannosyltransferase (EC 2.4.1.83), no gene assigned.
Subsystem: N-Glycan biosynthesis

- S-Ribosylhomocysteine → Homocysteine + 4-5-dihydroxy-2-3-pentanedione in the cytosol. S-(5-deoxy-D-ribos-5-yl)-L-homocysteine homocysteine-lyase (EC 4.4.1.21), no gene assigned.
Subsystem: S-adenosyl-L-methionine cycle I

- Acyl-CoA + 1-Alkyl-sn-glycero-3-phosphate → CoA + 2-Acyl-1-alkyl-sn-glycero-3-phosphate in the cytosol. Acetyl-CoA:1-alkyl-sn-glycero-3-phosphate 2-O-acetyltransferase (EC 2.3.1.51), no gene assigned.
Subsystem: Ether lipid metabolism

- H2O + GM2 → N-Acetyl-D-chondrosamine + GM3 in the cytosol. N-Acetyl-D-galactosaminyl-(N-acetylneuraminyl)-D-galactosyl-D- (EC 3.2.1.52), no gene assigned.
Subsystem: Glycosphingolipid biosynthesis - ganglio series

- H2O + Penam → H+ + Penicilloic acid in the cytosol. Penicillin hydrolase (EC 3.5.2.6), no gene assigned.
Subsystem: Penicillin and cephalosporin biosynthesis

- 2 ATP + NH3 + H2CO3 → 2 ADP + Phosphate + H+ + Carbamoylphosphate in the cytosol. rxn07456 (EC 6.3.5.5), no gene assigned.
Subsystem: UREA CYCLE

- H2O + Ala-Ala ⇌ 2 D-Alanine in the cytosol. D-Ala-D-Ala dipeptidase (EC 3.4.13.22, 3.4.17.14), no gene assigned.
Subsystem: vancomycin resistance I

- L-Ascorbate + H+ + Protein N-pros-phosphohistidine → Protein histidine + L-Ascorbate 6-phosphate in the cytosol. rxn07486 (EC 2.7.1.69), no gene assigned.
- H2O + L-Galactose 1-phosphate → Phosphate + H+ + L-Galactose in the cytosol. rxn07489 (EC 3.1.3.-), no gene assigned.
Subsystem: Ascorbate and aldarate metabolism

- H2O + (2E)-5-Methylhexa-2,4-dienoyl-CoA → 3-Hydroxy-5-methylhex-4-enoyl-CoA in the cytosol. 3-hydroxy-5-methylhex-4-enoyl-CoA hydro-lyase (EC 4.2.1.17), no gene assigned.
- NADH + H+ + 5-Methyl-3-oxo-4-hexenoyl-CoA → NAD + 3-Hydroxy-5-methylhex-4-enoyl-CoA in the cytosol. 3-hydroxy-5-methylhex-4-enoyl-CoA:NAD+ oxidoreductase (EC 1.1.1.35), no gene assigned.
Subsystem: Geraniol degradation

- H+ + 3-Fluoro-cis,cis-muconate ⇌ 4-Fluoromuconolactone in the cytosol. 4-fluoromuconolactone lyase (decyclizing) (EC 5.5.1.1), no gene assigned.
Subsystem: Fluorobenzoate degradation

- ATP + H+ + ocdca + ACP ⇌ PPi + AMP + Octadecanoyl-ACP in the cytosol. acyl-[acyl-carrier-protein] synthetase  (n-C18:0) (EC 6.2.1.20), no gene assigned.
Subsystem: heptadecane biosynthesis

- ATP + H+ + Decanoate + ACP ⇌ PPi + AMP + Decanoyl-ACP in the cytosol. acyl-[acyl-carrier-protein] synthetase  (n-C10:0) (EC 6.2.1.20), no gene assigned.
Subsystem: 9-decynoate biosynthesis

- NADH + H+ + (2E)-Hexadecenoyl-[acp] → NAD + Palmitoyl-ACP in the cytosol. enoyl-[acyl-carrier-protein] reductase (NADH) (n-C16:0) (EC 1.3.1.9), no gene assigned.
Subsystem: superpathway of fatty acid biosynthesis II (plant)

- NADPH + H+ + 2-Aceto-2-hydroxybutanoate → NADP + 2,3-Dihydroxy-3-methylvalerate in the cytosol. ketol-acid reductoisomerase (2-Acetolactate) (EC 1.1.1.86), no gene assigned.
Subsystem: superpathway of branched chain amino acid biosynthesis

- Acetyl-CoA + Spermidine → CoA + H+ + N1-Acetylspermidine in the cytosol. Spermidine acetyltransferase (EC 2.3.1.57), no gene assigned.
Subsystem: spermine and spermidine degradation I

- NAD + CoA + Propanal → NADH + H+ + Propionyl-CoA in the cytosol. methylmalonate-semialdehyde dehydrogenase (propanol) (EC 1.2.1.27), no gene assigned.
Subsystem: Xylene degradation

- Glycerol-3-phosphate + strcoa → CoA + 1-octadecanoyl-sn-glycerol 3-phosphate in the cytosol. stearoyl-glycerol-3-phosphate O-acyltransferase (EC 2.3.1.15), no gene assigned.
Subsystem: superpathway of phospholipid biosynthesis I (bacteria)

- ATP + fructoselysine → ADP + Fructoselysine 6-phosphate in the cytosol. rxn11510 (EC 2.7.1.-), no gene assigned.
Subsystem: fructoselysine and psicoselysine degradation

- H2O + Luteolin 7-O-[beta-D-glucuronosyl-(1->2)-beta-D-glucuronide]-4'-O-beta-D- glucuronide → Glucuronate + Luteolin 7-O-beta-D-diglucuronide in the cytosol. beta-D-glucuronoside glucuronosohydrolase (EC 3.2.1.31), no gene assigned.
Subsystem: Flavone and flavonol biosynthesis

- NADPH + O2 + Tamoxifen → H2O + NADP + Tamoxifen N-oxide in the cytosol. tamoxifen,NADPH:oxygen oxidoreductase (N-oxide-forming) (EC 1.14.13.8), no gene assigned.
Subsystem: Drug metabolism - cytochrome P450

- H2O + O2 + S-Sulfanylglutathione → GSH + Sulfite in the cytosol. S-sulfanylglutathione:oxygen oxidoreductase (EC 1.13.11.18), no gene assigned.
Subsystem: sulfide oxidation III (persulfide dioxygenase)

- NADP + L-Sorbosonate ⇌ NADPH + H+ + 2,5-diketo-D-gluconate in the cytosol. 2-dehydro-L-idonate:NADP+ 5-oxidoreductase (EC 1.1.1.274), no gene assigned.
Subsystem: ketogluconate metabolism

- ADP [cytosol] + Phosphate [cytosol] + 4 H+ [extracellularC] → H2O [cytosol] + ATP [cytosol] + 3 H+ [cytosol]. ATP synthase (four protons for one ATP) (periplasm) (EC 3.6.3.14, 7.1.2.2), no gene assigned.
Subsystem: ATP biosynthesis

- ADP + Phosphate + Isovaleryl-CoA → ATP + CoA + Isovaleric acid in the cytosol. 4-Methyl-2-oxopentanoate:NAD+ oxidoreductase (EC 1.2.1.25), no gene assigned.
Subsystem: L-leucine degradation I